De Novo Triacylglycerol Biosynthesis TG(18:2(9Z,12Z)/20:2(11Z,14Z)/24:1(15Z)) (SMP0090776, PW091796)

Organism: Rattus norvegicus
Category: Metabolic

Summary
A triglyceride (TG, triacylglycerol, TAG, or triacylglyceride) is an ester derived from glycerol and three fatty acids. Triglycerides are the main constituents of body fat in humans and other animals, as well as vegetable fat. They are also present in the blood to enable the bidirectional transference of adipose fat and blood glucose from the liver, and are a major component of human skin oils (Wikipedia). De novo biosynthesis of triglycerides is also known as the phosphatidic acid pathway, and it is mainly associated with the liver and adipose tissue. All membrane-localized enzymes are coloured dark green in the image. First, dihydroxyacetone phosphate (or glycerone phosphate) from glycolysis is used by the cytosolic enzyme glycerol-3-phosphate dehydrogenase [NAD(+)] to synthesize sn-glycerol 3-phosphate. Second, the mitochondrial outer membrane enzyme glycerol-3-phosphate acyltransferase esterifies an acyl-group to the sn-1 position of sn-glycerol 3-phosphate to form 1-acyl-sn-glycerol 3-phosphate (lysophosphatidic acid or LPA). The next three steps are localized to the endoplasmic reticulum membrane. The enzyme 1-acyl-sn-glycerol-3-phosphate acyltransferase converts LPA into phosphatidic acid (1,2-diacyl-sn-glycerol 3-phosphate) by esterifying an acyl-group to the sn-2 position of the glycerol backbone. Next, magnesium-dependent phosphatidate phosphatase catalyzes the conversion of phosphatidic acid into diacylglycerol. Last, the enzyme diacylglycerol O-acyltransferase synthesizes triacylglycerol from diacylglycerol and a fatty acyl-CoA.

Reactions and transport
1. NADH + Dihydroxyacetone phosphate + Hydrogen Ion => NAD + Glycerol 3-phosphate; catalyst: Glycerol-3-phosphate dehydrogenase [NAD(+)], cytoplasmic (Gpd1l)
2. Linoleoyl-CoA + Glycerol 3-phosphate => Coenzyme A + LPA(18:2(9Z,12Z)/0:0); catalyst: Glycerol-3-phosphate acyltransferase 2, mitochondrial (Gpat2)
3. Transport: LPA(18:2(9Z,12Z)/0:0) [Mitochondrial Outer Membrane] => LPA(18:2(9Z,12Z)/0:0) [Endoplasmic Reticulum Membrane]
4. LPA(18:2(9Z,12Z)/0:0) + Eicosadienoyl-CoA => Coenzyme A + PA(18:2(9Z,12Z)/20:2(11Z,14Z)); catalyst: 1-acylglycerol-3-phosphate O-acyltransferase 1
5. Water + PA(18:2(9Z,12Z)/20:2(11Z,14Z)) => Phosphate + DG(18:2(9Z,12Z)/20:2(11Z,14Z)/0:0); catalyst: Lipin 2
6. Nervonoyl-CoA + DG(18:2(9Z,12Z)/20:2(11Z,14Z)/0:0) => Coenzyme A + TG(18:2(9Z,12Z)/20:2(11Z,14Z)/24:1(15Z)); catalyst: Diacylglycerol O-acyltransferase (Dgat1)

Linked pathways
Glycolysis via Dihydroxyacetone phosphate

Proteins
Glycerol-3-phosphate dehydrogenase [NAD(+)] (Gpd1l, D3ZAP9); Glycerol-3-phosphate acyltransferase 2, mitochondrial (Gpat2, D3ZI76); 1-acylglycerol-3-phosphate O-acyltransferase 1; Lipin 2; Diacylglycerol O-acyltransferase 1 (Dgat1, Q9ERM3)

Metabolites
Coenzyme A; DG(18:2(9Z,12Z)/20:2(11Z,14Z)/0:0); Dihydroxyacetone phosphate; Eicosadienoyl-CoA; Glycerol 3-phosphate; Hydrogen Ion; LPA(18:2(9Z,12Z)/0:0); Linoleoyl-CoA; NAD; NADH; Nervonoyl-CoA; PA(18:2(9Z,12Z)/20:2(11Z,14Z)); Phosphate; TG(18:2(9Z,12Z)/20:2(11Z,14Z)/24:1(15Z)); Water